Path2Models BMID000000140635: Starch and sucrose metabolism
Organism: Clostridium perfringens (strain 13 / Type A)
21 reactions and 25 genes.
The model assigns no subsystems; reactions are grouped by the KEGG pathway of their KEGG reaction, so a group may be only a fragment of its pathway. Arrows are two-way because the pipeline did not curate directions.

1. alpha-D-Glucose 6-phosphate ketol-isomerase, EC 5.3.1.9
   beta-D-fructofuranose 6-phosphate(2-) <=> alpha-D-glucose 6-phosphate(2-)  (intracellular)
   Genes: CPE2267

2. alpha-D-Glucose 1-phosphate 1,6-phosphomutase, EC 5.4.2.10, 5.4.2.2, 5.4.2.5, 5.4.2.6, 5.4.2.8
   alpha-D-glucose 6-phosphate(2-) <=> alpha-D-glucose 1-phosphate(2-)  (intracellular)
   Genes: CPE1873

3. UTP:alpha-D-glucose-1-phosphate uridylyltransferase, EC 2.7.7.9
   H(+) + diphosphate(3-) + UDP-D-glucose(2-) <=> H(+) + UTP (3-) + alpha-D-glucose 1-phosphate(2-)  (intracellular)
   Genes: CPE0506 or CPE0510

4. ATP:alpha-D-glucose-1-phosphate adenylyltransferase, EC 2.7.7.27
   H(+) + ATP + alpha-D-glucose 1-phosphate(2-) <=> diphosphate(3-) + ADP-D-glucose  (intracellular)
   Genes: CPE0068 or CPE0069

5. ADP-glucose:1,4-alpha-D-glucan 4-alpha-D-glucosyltransferase, EC 2.4.1.21
   linear maltodextrin + ADP <=> ADP-D-glucose + linear maltodextrin  (intracellular)
   Genes: CPE0064

6. 1,4-alpha-D-Glucan:1,4-alpha-D-glucan 6-alpha-D-(1,4-alpha-D-glucano)-transferase, EC 2.4.1.18
   linear maltodextrin <=> starch  (intracellular)
   Genes: CPE0063 or CPE1588

7. 1,4-alpha-D-Glucan:orthophosphate alpha-D-glucosyltransferase, EC 2.4.1.1
   linear maltodextrin + alpha-D-glucose 1-phosphate(2-) <=> starch + phosphate  (intracellular)
   Genes: CPE0065 or CPE2337

8. 1,4-alpha-D-Glucan:1,4-alpha-D-glucan 4-alpha-D-glycosyltransferase, EC 2.4.1.25
   maltose <=> D-glucopyranose + linear maltodextrin  (intracellular)
   Genes: CPE2338 or CPE0418 or CPE2076 or CPE2339

9. alpha,alpha-Trehalose-6-phosphate phosphoglucohydrolase, EC 3.2.1.122, 3.2.1.93
   H2O + alpha,alpha-trehalose 6-phosphate(2-) <=> D-glucopyranose + beta-D-glucose 6-phosphate(2-)  (intracellular)
   Genes: CPE0199 or CPE0562

10. Maltose-6'-phosphate 6-phosphoglucohydrolase, EC 3.2.1.122
   H2O + maltose 6'-phosphate(2-) <=> D-glucopyranose + beta-D-glucose 6-phosphate(2-)  (intracellular)
   Genes: CPE0199

11. ATP:alpha-D-glucose 6-phosphotransferase, EC 2.7.1.1, 2.7.1.2
   H(+) + alpha-D-glucose 6-phosphate(2-) + ADP <=> ATP + alpha-D-glucose  (intracellular)
   Genes: CPE0081

12. sucrose alpha-glucohydrolase, EC 3.2.1.20, 3.2.1.21, 3.2.1.22, 3.2.1.26, 3.2.1.48
   sucrose + H2O <=> beta-D-fructofuranose + alpha-D-glucose  (intracellular)
   Genes: CPE0418 or CPE2076 or CPE2339 or CPE1532

13. maltose glucohydrolase, EC 3.2.1.20
   maltose + H2O <=> 2 alpha-D-glucose  (intracellular)
   Genes: CPE0418 or CPE2076 or CPE2339 or CPE2338

14. alpha-D-Glucose 6-phosphate phosphohydrolase, EC 3.1.3.9
   H2O + alpha-D-glucose 6-phosphate(2-) <=> phosphate + alpha-D-glucose  (intracellular)
   Genes: CPE0081

15. ATP:D-fructose 6-phosphotransferase, EC 2.7.1.1, 2.7.1.4
   H(+) + ADP + beta-D-fructofuranose 6-phosphate(2-) <=> beta-D-fructofuranose + ATP  (intracellular)
   Genes: CPE1531

16. Sucrose 6-phosphate fructohydrolase, EC 3.2.1.26, 3.2.1.-
   H2O + Sucrose 6-phosphate <=> beta-D-fructofuranose + alpha-D-glucose 6-phosphate(2-)  (intracellular)
   Genes: CPE1532

17. beta-D-glucuronoside glucuronosohydrolase, EC 3.2.1.31
   acceptor beta-D-glucuronoside + H2O <=> D-glucopyranuronate + a primary alcohol  (intracellular)
   Genes: CPE0147

18. UDP-glucose:NAD+ 6-oxidoreductase, EC 1.1.1.22
   H2O + UDP-D-glucose(2-) + 2 NAD(+) <=> 3 H(+) + 2 NADH(2-) + UDP-alpha-D-glucuronate(3-)  (intracellular)
   Genes: CPE0494

19. protein-Npi-phospho-L-histidine:sugar phosphotransferase, EC 2.7.1.69
   2 H(+) + Sucrose 6-phosphate + Protein histidine <=> sucrose + Protein N(pi)-phospho-L-histidine  (intracellular)
   Genes: CPE1534

20. R02780, EC 2.7.1.69
   2 H(+) + alpha,alpha-trehalose 6-phosphate(2-) + Protein histidine <=> alpha,alpha-trehalose + Protein N(pi)-phospho-L-histidine  (intracellular)
   Genes: CPE0075 or CPE0561

21. Protein-N(pai)-phosphohistidine:sugar N(pai)-phosphotransferase, EC 2.7.1.69
   2 H(+) + maltose 6'-phosphate(2-) + Protein histidine <=> maltose + Protein N(pi)-phospho-L-histidine  (intracellular)
   Genes: CPE0075